Organism: Bos taurus
Category: Metabolite Pathway / Metabolic
Propagated by homology from SMP0042006

Description:
A triglyceride (TG, triacylglycerol, TAG, or triacylglyceride) is an ester derived from glycerol and three fatty acids. Triglycerides are the main constituents of body fat in humans and other animals, as well as vegetable fat. They are also present in the blood to enable the bidirectional transference of adipose fat and blood glucose from the liver, and are a major component of human skin oils (Wikipedia). De novo biosynthesis of triglycerides is also known as the phosphatidic acid pathway, and it is mainly associated with the liver and adipose tissue. All membrane-localized enzymes are coloured dark green in the image. First, dihydroxyacetone phosphate (or glycerone phosphate) from glycolysis is used by the cytosolic enzyme glycerol-3-phosphate dehydrogenase [NAD(+)] to synthesize sn-glycerol 3-phosphate. Second, the mitochondrial outer membrane enzyme glycerol-3-phosphate acyltransferase esterifies an acyl-group to the sn-1 position of sn-glycerol 3-phosphate to form 1-acyl-sn-glycerol 3-phosphate (lysophosphatidic acid or LPA). The next three steps are localized to the endoplasmic reticulum membrane. The enzyme 1-acyl-sn-glycerol-3-phosphate acyltransferase converts LPA into phosphatidic acid (1,2-diacyl-sn-glycerol 3-phosphate) by esterifying an acyl-group to the sn-2 position of the glycerol backbone. Next, magnesium-dependent phosphatidate phosphatase catalyzes the conversion of phosphatidic acid into diacylglycerol. Last, the enzyme diacylglycerol O-acyltransferase synthesizes triacylglycerol from diacylglycerol and a fatty acyl-CoA.

Proteins:
Glycerol-3-phosphate dehydrogenase [NAD(+)], cytoplasmic (GPD1, Q5EA88); Dihydroxyacetone phosphate acyltransferase (GNPAT, A4IF87); Lipin 1 (LPIN1, E1BPE8); Diacylglycerol O-acyltransferase 1 (DGAT1, Q8MK44); 1-acyl-sn-glycerol-3-phosphate acyltransferase alpha (AGPAT1, Q95JH2)

Metabolites:
Anteisopentadecanoyl-CoA; Coenzyme A; DG(i-22:0/a-15:0/0:0); Dihydroxyacetone phosphate; Glycerol 3-phosphate; Hydrogen Ion; Isodocosanoyl-CoA; Isopentadecanoyl-CoA; LPA(i-22:0/0:0); NAD; NADH; PA(i-22:0/a-15:0); Phosphate; TG(i-22:0/a-15:0/i-15:0); Water

Reactions:
1. NADH + Dihydroxyacetone phosphate + Hydrogen Ion => NAD + Glycerol 3-phosphate; enzyme: Glycerol-3-phosphate dehydrogenase [NAD(+)], cytoplasmic (GPD1)
2. Isodocosanoyl-CoA + Glycerol 3-phosphate => Coenzyme A + LPA(i-22:0/0:0); enzyme: Dihydroxyacetone phosphate acyltransferase (GNPAT)
3. Transport: LPA(i-22:0/0:0) [Mitochondrial Outer Membrane] => LPA(i-22:0/0:0) [Endoplasmic Reticulum Membrane]
4. Anteisopentadecanoyl-CoA + LPA(i-22:0/0:0) => Coenzyme A + PA(i-22:0/a-15:0); enzyme: 1-acyl-sn-glycerol-3-phosphate acyltransferase alpha (AGPAT1)
5. Water + PA(i-22:0/a-15:0) => DG(i-22:0/a-15:0/0:0) + Phosphate; enzyme: Lipin 1 (LPIN1)
6. DG(i-22:0/a-15:0/0:0) + Isopentadecanoyl-CoA => Coenzyme A + TG(i-22:0/a-15:0/i-15:0); enzyme: Diacylglycerol O-acyltransferase 1 (DGAT1)

Linked pathways:
Glycolysis via Dihydroxyacetone phosphate

References:
PMID 8944226, PMID 16305752, PMID 11860120, PMID 19393038, PMID 11827942, PMID 12077321

Pathway: De Novo Triacylglycerol Biosynthesis TG(i-22:0/a-15:0/i-15:0) (SMP0111607, PW112650)